Cardiolipin Biosynthesis CL(12:0/14:1(11Z)/18:1(11Z)/26:1(9Z)) (SMP0005707, PW006505)

Organism: Saccharomyces cerevisiae
Category: Metabolic

Summary
The biosynthesis of cardiolipin (CL) begins in the endoplasmic reticulum. Glycerone phosphate interacts with an NADPH resulting in the release of NADP and glycerol 3-phosphate. Glycerol 3-phosphate reacts with glycerol-3-phosphate O-acyltransferase resulting in the release of 1-acyl-sn-glycerol 3-phosphate (lysophosphatidic acid or LysoPA). The resulting compound reacts with an acyl-CoA via lysophosphatidate acyltransferase, resulting in the release of a phosphatidic acid (PA or 1,2-diacyl-sn-glycerol 3-phosphate). Phosphatidic acid is transported to the mitochondrial outer membrane. Once in, it gets transported into the mitochondrial inner membrane. The phosphatidic acid reacts with cytidine triphosphate through a phosphatidate cytidyltransferase resulting in the release of a CDP-diacylglycerol (CDP-DG). The resulting compound reacts with a glycerol 3-phosphate through a CDP-diacylglycerol-glycerol-3-phosphate 3-phosphatidyltransferase resulting in the release of cytidine monophosphate and phosphatidylglycerophosphate (PGP). PGP reacts with phosphatidylglycerophosphatase GEP4 resulting in the release of phosphatidylglycerol (PG). PG reacts with a CDP-DG through a cardiolipin synthase resulting in the release of CL and cytidine monophosphate. Cardiolipin remodelling begins with the removal of an acyl chain to form 1-monolysocardiolipin (1-MLCL) via the lipase Cld1p. This is followed by the enzyme Taz1p transferring an acyl chain from a phospholipid (e.g. phosphatidylcholine) to reform cardiolipin.

Reactions
1. Hydrogen Ion + Glycerone phosphate + NADPH => NADP + Glycerol 3-phosphate
2. (2E)-Hexadecenoyl-CoA + Glycerol 3-phosphate => Coenzyme A + 1-palmitoylglycerol 3-phosphate; enzyme: Glycerol-3-phosphate O-acyltransferase (GPT2, SCT1)
3. Palmityl-CoA + 1-palmitoylglycerol 3-phosphate => Coenzyme A + PA(12:0/14:1(11Z)); enzyme: oleoyl-CoA: lysophosphatidate acyltransferase (LOA1, ALE1, TGL4, SLC1, TGL5)
4. Transport: PA(12:0/14:1(11Z)) [Endoplasmic Reticulum] => PA(12:0/14:1(11Z)) [Mitochondrial Outer Membrane]; transporter: ERMES COMPLEX (MMM1, MDM12, MDM10, MDM34)
5. Transport: PA(12:0/14:1(11Z)) [Mitochondrial Outer Membrane] => PA(12:0/14:1(11Z)) [Inner Membrane]; transporter: Ups1/Mdm35p heterodimer (UPS1, MDM35)
6. PA(12:0/14:1(11Z)) + Cytidine triphosphate + Hydrogen Ion => CDP-DG(12:0/14:1(11Z)) + Pyrophosphate; enzyme: Phosphatidate cytidylyltransferase (CDS1, TAM41); EC 2.7.7.41
7. CDP-DG(12:0/14:1(11Z)) + Glycerol 3-phosphate => Cytidine monophosphate + PGP(16:0/16:0) + Hydrogen Ion; enzyme: CDP-diacylglycerol--glycerol-3-phosphate 3-phosphatidyltransferase (PGS1); EC 2.7.8.5
8. Water + PGP(16:0/16:0) => PG(16:0/16:0) + Phosphate; enzyme: Phosphatidylglycerophosphatase GEP4, mitochondrial (GEP4); EC 3.1.3.27
9. CDP-DG(18:1(11Z)/26:1(9Z)) + PG(16:0/16:0) => Cytidine monophosphate + Hydrogen Ion + CL(12:0/14:1(11Z)/18:1(11Z)/26:1(9Z)); enzyme: Cardiolipin synthase (CMP-forming) (CRD1); EC 2.7.8.41
10. CL(12:0/14:1(11Z)/18:1(11Z)/26:1(9Z)) => CL(12:0/14:1(11Z)/18:1(11Z)/26:1(9Z)) (the change is not specified)
11. CL(12:0/14:1(11Z)/18:1(11Z)/26:1(9Z)) => 1-MLCL(0:0/16:0/16:0/16:0); enzyme: lipase Cldp1 (CENPK1137D_3078)
12. 1-MLCL(0:0/16:0/16:0/16:0) => 2-MLCL(16:0/16:0/16:0/0:0)
13. 2-MLCL(16:0/16:0/16:0/0:0) => 2-MLCL(16:0/16:0/16:0/0:0) (the change is not specified)
14. 2-MLCL(16:0/16:0/16:0/0:0) => CL(12:0/14:1(11Z)/18:1(11Z)/26:1(9Z)); enzyme: transacylase Taz1p (CENPK1137D_1833)

Proteins
Glycerol-3-phosphate O-acyltransferase 2 (GPT2, P36148); Glycerol-3-phosphate O-acyltransferase 1 (SCT1, P32784); acyl-CoA:lyso-phospholipid acyltransferase (ALE1, Q08548); Probable 1-acyl-sn-glycerol-3-phosphate acyltransferase (SLC1, P33333); Lipase 4 (TGL4, P36165); Lysophosphatidic acid:oleoyl-CoA acyltransferase 1 (LOA1, Q06508); Lipase 5 (TGL5, Q12043); CDP-diacylglycerol--glycerol-3-phosphate 3-phosphatidyltransferase (PGS1, P25578); Phosphatidate cytidylyltransferase, mitochondrial (TAM41, P53230); Phosphatidylglycerophosphatase GEP4, mitochondrial (GEP4, P38812); Protein UPS1, mitochondrial (UPS1, Q05776); Mitochondrial distribution and morphology protein 34 (MDM34, P53083); Phosphatidate cytidylyltransferase (CDS1, P38221); Mitochondrial distribution and morphology protein 35 (MDM35, O60200); Maintenance of mitochondrial morphology protein 1 (MMM1, P41800); Mitochondrial distribution and morphology protein 10 (MDM10, P18409); Mitochondrial distribution and morphology protein 12 (MDM12, Q92328); Cardiolipin synthase (CMP-forming) (CRD1, Q07560); lipase Cldp1 (CENPK1137D_3078, N1P9W4); transacylase Taz1p (CENPK1137D_1833, N1NWI7)

Metabolites
(2E)-Hexadecenoyl-CoA; 1-MLCL(0:0/16:0/16:0/16:0); 1-palmitoylglycerol 3-phosphate; 2-MLCL(16:0/16:0/16:0/0:0); CDP-DG(12:0/14:1(11Z)); CDP-DG(18:1(11Z)/26:1(9Z)); CL(12:0/14:1(11Z)/18:1(11Z)/26:1(9Z)); Coenzyme A; Cytidine monophosphate; Cytidine triphosphate; Glycerol 3-phosphate; Glycerone phosphate; Hydrogen Ion; NADP; NADPH; PA(12:0/14:1(11Z)); PG(16:0/16:0); PGP(16:0/16:0); Palmityl-CoA; Phosphate; Pyrophosphate; Water